One subsystem of akk_GCF_018847155.1 (Zhangjyfree/fast-mic-manuscript), a genome-scale metabolic model of an organism or community that the file does not name: 4 reactions and 2 genes.

1. L-serine ammonia-lyase, EC 4.3.1.19
   L-Serine => Pyruvate + NH3  (cytosol)
   KEGG R00220, R00223; MetaNetX MNXR104339

2. L-threonine ammonia-lyase (2-oxobutanoate-forming), EC 4.3.1.19
   L-Threonine => NH3 + 2-Oxobutyrate  (cytosol)
   Genes: NZ_CP072024_1_1199
   KEGG R00996; MetaNetX MNXR104714

3. propanoyl-CoA:formate C-propanoyltransferase, EC 2.3.1.-, 2.3.1.54
   CoA + 2-Oxobutyrate => Formate + Propionyl-CoA  (cytosol)
   Genes: NZ_CP072024_1_1720
   KEGG R06987; MetaNetX MNXR102135

4. 2-iminopropanoate deaminase, EC 3.5.99.10
   H2O + 2-iminiopropanoate => Pyruvate + NH3  (cytosol)

Genes: NZ_CP072024_1_1199, NZ_CP072024_1_1720

Subsystem: L-threonine degradation I